Glycolysis / Gluconeogenesis in an organism or community that the file does not name
Subsystem of model (segrelab/GEM-mit1002), a genome-scale metabolic model of an organism or community that the file does not name. It holds 19 reactions and 24 genes.
The model file names no subsystems; reactions are grouped by the subsystem or pathway that their identifiers have in BiGG, VMH, KEGG or MetaCyc, so a group may be only a fragment of its pathway.

- ATP + Oxaloacetate → ADP + CO2 + Phosphoenolpyruvate in the cytosol. ATP:oxaloacetate carboxy-lyase (transphosphorylating;phosphoenolpyruvate-forming) (EC 4.1.1.49), encoded by pckA [WP_049585467.1].
- ADP + Phosphoenolpyruvate + H+ → ATP + Pyruvate in the cytosol. ATP:pyruvate 2-O-phosphotransferase (EC 2.7.1.40), encoded by pyk [WP_014949855.1].
- Pyruvate + TPP + H+ → CO2 + 2-Hydroxyethyl-ThPP in the cytosol. pyruvate:thiamin diphosphate acetaldehydetransferase (decarboxylating) (EC 1.2.4.1, 2.2.1.6, 4.1.1.1), encoded by aceE [WP_049586085.1] or ilvN [WP_014975513.1] or (G_WP_014951084.1 [WP_014951084.1] and ilvI [WP_049588309.1]).
- 2-Hydroxyethyl-ThPP + Protein N6-(lipoyl)lysine → TPP + S-Acetyldihydrolipoamide in the cytosol. 2-(alpha-Hydroxyethyl)thiamine diphosphate:lipoamide (EC 1.2.4.1), encoded by aceE [WP_049586085.1].
- CoA + S-Acetyldihydrolipoamide → Acetyl-CoA + Protein N6-(dihydrolipoyl)lysine in the cytosol. acetyl-CoA:enzyme N6-(dihydrolipoyl)lysine S-acetyltransferase (EC 2.3.1.12), encoded by aceF [WP_049586087.1].
- 2-Phospho-D-glycerate ⇌ H2O + Phosphoenolpyruvate in the cytosol. 2-phospho-D-glycerate hydro-lyase (phosphoenolpyruvate-forming) (EC 4.2.1.11), encoded by eno [WP_049585952.1].
- NAD + Phosphate + Glyceraldehyde3-phosphate ⇌ NADH + H+ + 1,3-Bisphospho-D-glycerate in the cytosol. D-Glyceraldehyde-3-phosphate:NAD+ oxidoreductase(phosphorylating) (EC 1.2.1.59, 1.2.1.12), encoded by gap [WP_014976817.1] or gapA [WP_049587602.1].
- ATP + 3-Phosphoglycerate ⇌ ADP + 1,3-Bisphospho-D-glycerate in the cytosol. ATP:3-phospho-D-glycerate 1-phosphotransferase (EC 2.7.2.3), encoded by pgk [WP_049586192.1].
- Glyceraldehyde3-phosphate ⇌ Glycerone-phosphate in the cytosol. D-glyceraldehyde-3-phosphate aldose-ketose-isomerase (EC 5.3.1.1), encoded by tpiA [WP_080986462.1].
- ADPglucose + glycogen(n-1) ⇌ ADP + Glycogen in the cytosol. glycogen synthase (ADPGlc) (EC 2.4.1.21), encoded by glgA [WP_049588401.1].
- 2-Phospho-D-glycerate ⇌ 3-Phosphoglycerate in the cytosol. 2-Phospho-D-glycerate 2,3-phosphomutase (EC 5.4.2.11, 5.4.2.1, 5.4.2.12), encoded by gpmA [WP_014947970.1] or gpmA [WP_014947970.1].
- Glucose-1-phosphate ⇌ D-glucose-6-phosphate in the cytosol. alpha-D-Glucose 1-phosphate 1,6-phosphomutase (EC 5.4.2.2, 5.4.2.5), encoded by pgm [WP_049588979.1].
- D-glucose-6-phosphate ⇌ D-fructose-6-phosphate in the cytosol. D-glucose-6-phosphate aldose-ketose-isomerase (EC 5.3.1.9), encoded by pgi [WP_049586025.1].
- H2O + NADP + Glyceraldehyde3-phosphate → NADPH + 2 H+ + 3-Phosphoglycerate in the cytosol. D-glyceraldehyde 3-phosphate:NADP+ oxidoreductase (EC 1.2.1.9), encoded by betB [WP_014950281.1] or slaB [WP_049585722.1].
- H2O + NAD + Acetaldehyde → NADH + Acetate + 2 H+ in the cytosol. Acetaldehyde:NAD+ oxidoreductase (EC 1.2.1.3, 1.2.1.5), encoded by betB [WP_014950281.1] or G_WP_049588355.1 [WP_049588355.1].
- ATP + CoA + Acetate → PPi + AMP + Acetyl-CoA + H+ in the cytosol. Acetate:CoA ligase (AMP-forming) (EC 6.2.1.1), encoded by acs [WP_049586975.1].
- NAD + Ethanol ⇌ NADH + H+ + Acetaldehyde in the cytosol. Ethanol:NAD+ oxidoreductase (EC 1.1.1.1, 1.1.1.71), encoded by adhP [WP_049587342.1] or eutG [WP_049586860.1].
- H2O + NADP + Acetaldehyde → NADPH + Acetate + 2 H+ in the cytosol. Acetaldehyde:NADP+ oxidoreductase (EC 1.2.1.4, 1.2.1.3, 1.2.1.5), encoded by betB [WP_014950281.1].
- Acetaldehyde + NADPH + H+ ⇌ Ethanol + NADP in the cytosol. Ethanol:NADP+ oxidoreductase (EC 1.1.1.2), encoded by adhP [WP_049587342.1] or adh [WP_080986362.1] or ahr [WP_049588854.1].

Genes: pckA, aceE, pyk, gap, gapA, betB, G_WP_049588355.1, tpiA, glgA, aceF, pgk, gpmA, adhP, eutG, ilvN, G_WP_014951084.1, ilvI, eno, acs, pgm, pgi, slaB, adh, ahr